Transport, Outer Membrane in Escherichia coli (genome 562.55235)
Subsystem of BiGGr 562_55235, a genome-scale metabolic model of Escherichia coli (genome 562.55235). It holds 39 reactions and 17 genes.
The model file names no subsystems; reactions are grouped by the subsystem or pathway that their identifiers have in BiGG, VMH, KEGG or MetaCyc, so a group may be only a fragment of its pathway.

1. Guanine transport via diffusion (extracellular to periplasm) (GUAtex)
   guanine [extracellular space] ⇌ guanine [periplasm]
   Genes: LEGNKFKD_03300

2. inosine transport via diffusion (extracellular to periplasm) (INStex)
   inosine [extracellular space] ⇌ inosine [periplasm]
   Genes: LEGNKFKD_03300

3. maltoseMaltotriose transport via diffusion (extracellular to periplasm) irreversible (MALTtexi)
   maltose [extracellular space] → maltose [periplasm]
   Genes: LEGNKFKD_04081

4. deoxyuridine transport via diffusion (extracellular to periplasm) (DURItex)
   2'-deoxyuridine [extracellular space] ⇌ 2'-deoxyuridine [periplasm]
   Genes: LEGNKFKD_03300

5. aerobactin secretion (to extracellular) (ARBTNtex)
   aerobactinate(3-) [periplasm] + hydron [periplasm] → aerobactinate(3-) [extracellular space] + hydron [cytosol]

6. uridine transport via diffusion (extracellular to periplasm) (URItex)
   uridine [extracellular space] ⇌ uridine [periplasm]
   Genes: LEGNKFKD_03300

7. protoheme transport irreversible out via diffusion (periplasm to extracellular) (PHEMEtiex)
   ferroheme b(2-) [periplasm] → ferroheme b(2-) [extracellular space]

8. Fatty acid (dodecanoate) transport via facilitated irreversible diffusion (extracellular to periplasm) (DDCAtexi)
   dodecanoate [extracellular space] → dodecanoate [periplasm]
   Genes: LEGNKFKD_01343

9. Tetradecanoate transport via facilitated irreversible diffusion (extracellular to periplasm) (TTDCAtexi)
   tetradecanoate [extracellular space] → tetradecanoate [periplasm]
   Genes: LEGNKFKD_01343

10. Hexadecanoate transport via facilitated irreversible diffusion (extracellular to periplasm) (HDCAtexi)
   hexadecanoate [extracellular space] → hexadecanoate [periplasm]
   Genes: LEGNKFKD_01343

11. Octadecanoate transport via facilitated irreversible diffusion (extracellular to periplasm) (OCDCAtexi)
   octadecanoate [extracellular space] → octadecanoate [periplasm]
   Genes: LEGNKFKD_01343

12. Octadecenoate (n-C18:1) transport via facilitated irreversible diffusion (extracellular to periplasm) (OCDCEAtexi)
   oleate [extracellular space] → oleate [periplasm]
   Genes: LEGNKFKD_01343

13. adenosine transport via diffusion (extracellular to periplasm) (ADNtex)
   adenosine [extracellular space] ⇌ adenosine [periplasm]
   Genes: LEGNKFKD_03300

14. deoxyadenosine transport via diffusion (extracellular to periplasm) (DADNtex)
   2'-deoxyadenosine [extracellular space] ⇌ 2'-deoxyadenosine [periplasm]
   Genes: LEGNKFKD_03300

15. deoxycytidine transport via diffusion (extracellular to periplasm) (DCYTtex)
   2'-deoxycytidine [extracellular space] ⇌ 2'-deoxycytidine [periplasm]
   Genes: LEGNKFKD_03300

16. N-acetylneuraminate transport via diffusion (extracellular to periplasm) (ACNAMtex)
   N-acetyl-beta-neuraminate [extracellular space] ⇌ N-acetyl-beta-neuraminate [periplasm]
   Genes: LEGNKFKD_03822 or LEGNKFKD_02739 or LEGNKFKD_01471

17. copper transport out via proton antiport (CUt3)
   copper(1+) [cytosol] + hydron [extracellular space] → copper(1+) [extracellular space] + hydron [cytosol]
   Genes: LEGNKFKD_03175 and LEGNKFKD_03173 and LEGNKFKD_03174 and LEGNKFKD_03172

18. Tetradecenoate transport via facilitated irreversible diffusion (extracellular to periplasm) (TTDCEAtexi)
   myristoleate [extracellular space] → myristoleate [periplasm]
   Genes: LEGNKFKD_01343

19. Hexadecenoate transport via facilitated irreversible diffusion (extracellular to periplasm) (HDCEAtexi)
   palmitoleate [extracellular space] → palmitoleate [periplasm]
   Genes: LEGNKFKD_01343

20. myo-inositol phosphate transport via diffusion (extracellular to periplasm) (MINOHPtexi)
   myo-inositol hexakisphosphate(12-) [extracellular space] → myo-inositol hexakisphosphate(12-) [periplasm]

21. Chloramphenicol transport via TolC system (CMtpp)
   chloramphenicol [periplasm] + hydron [periplasm] → chloramphenicol [extracellular space] + hydron [cytosol]
   Genes: (LEGNKFKD_03249 and LEGNKFKD_00711 and LEGNKFKD_01223) or (LEGNKFKD_03249 and LEGNKFKD_00711 and LEGNKFKD_03250)

22. Minocycline transport via TolC system (MINCYCtpp)
   hydron [periplasm] + minocycline zwitterion [periplasm] → hydron [cytosol] + minocycline zwitterion [extracellular space]
   Genes: (LEGNKFKD_03249 and LEGNKFKD_00711 and LEGNKFKD_01223) or (LEGNKFKD_03249 and LEGNKFKD_00711 and LEGNKFKD_03250)

23. Doxorubicin transport via TolC system (DOXRBCNtpp)
   doxorubicin [periplasm] + hydron [periplasm] → doxorubicin [extracellular space] + hydron [cytosol]
   Genes: (LEGNKFKD_03249 and LEGNKFKD_00711 and LEGNKFKD_03250) or (LEGNKFKD_03249 and LEGNKFKD_00711 and LEGNKFKD_01223)

24. Tetracycline transport via TolC system (TTRCYCtpp)
   hydron [periplasm] + tetracycline zwitterion [periplasm] → hydron [cytosol] + tetracycline zwitterion [extracellular space]
   Genes: (LEGNKFKD_03249 and LEGNKFKD_00711 and LEGNKFKD_01223) or (LEGNKFKD_03249 and LEGNKFKD_00711 and LEGNKFKD_03250)

25. Methane Transport(extracellular via diffusion) (CH4tex)
   methane [extracellular space] ⇌ methane [periplasm]

26. 2-Deoxy-D-glucose transport via diffusion (extracellular) (2DGLCtex)
   2-deoxy-D-glucopyranose [extracellular space] ⇌ 2-deoxy-D-glucopyranose [periplasm]
   Genes: LEGNKFKD_02296 or LEGNKFKD_03496 or LEGNKFKD_01471 or LEGNKFKD_02739

27. Ai2 transport, outer membrane (AI2tex)
   (2R,4S)-2-methyltetrahydrofuran-2,3,3,4-tetrol [extracellular space] ⇌ (2R,4S)-2-methyltetrahydrofuran-2,3,3,4-tetrol [periplasm]
   Genes: LEGNKFKD_01471 or LEGNKFKD_02739 or LEGNKFKD_03496 or LEGNKFKD_02296

28. cesium transport via diffusion (CS1tex)
   caesium(1+) [extracellular space] ⇌ caesium(1+) [periplasm]
   Genes: LEGNKFKD_02739 or LEGNKFKD_01471 or LEGNKFKD_03496 or LEGNKFKD_02296

29. methylphosphonic acid transport via diffusion (extracellular to periplasm) (MEPNtex)
   methylphosphonate(1-) [extracellular space] ⇌ methylphosphonate(1-) [periplasm]
   Genes: LEGNKFKD_02739 or LEGNKFKD_03496 or LEGNKFKD_01471 or LEGNKFKD_02296

30. p-aminobenzoyl glutamate transport via diffusion (extracellular to periplasm) (4ABZGLUtex)
   N-(4-aminobenzoyl)-L-glutamate [extracellular space] ⇌ N-(4-aminobenzoyl)-L-glutamate [periplasm]
   Genes: LEGNKFKD_03496 or LEGNKFKD_02296 or LEGNKFKD_01471 or LEGNKFKD_02739

31. 2,3-dihydroxypropane 1-sulfonate transport via diffusion (DHPStex)
   3-sulfopropanediol(1-) [extracellular space] ⇌ 3-sulfopropanediol(1-) [periplasm]
   Genes: GAP

32. sulphoquinovose transport via diffusion (SQtex)
   6-sulfo-alpha-D-quinovose(1-) [extracellular space] ⇌ 6-sulfo-alpha-D-quinovose(1-) [periplasm]
   Genes: GAP

33. Cob(1)alamin transport via ton system (extermal) (CBL1tonex)
   cob(I)alamin(1-) [extracellular space] + hydron [periplasm] → cob(I)alamin(1-) [periplasm] + hydron [cytosol]
   Genes: GAP

34. Cobinamide transport via ton system (extermal) (CBItonex)
   cobinamide [extracellular space] + hydron [periplasm] → cobinamide [periplasm] + hydron [cytosol]
   Genes: GAP

35. Adenosylcobalimin transport via ton system (extermal) (ADOCBLtonex)
   cobamamide [extracellular space] + hydron [periplasm] → cobamamide [periplasm] + hydron [cytosol]
   Genes: GAP

36. Novobiocin transport via TolC system (NOVBCNtpp)
   hydron [periplasm] + novobiocin [periplasm] → hydron [cytosol] + novobiocin [extracellular space]
   Genes: (LEGNKFKD_03249 and LEGNKFKD_00711 and LEGNKFKD_01223) or (LEGNKFKD_03249 and LEGNKFKD_00711 and LEGNKFKD_03250)

37. Novobiocin transport via diffusion (extracellular to periplasm) (NOVBCNtex)
   novobiocin [extracellular space] ⇌ novobiocin [periplasm]
   Genes: none (spontaneous)

38. Rifampin transport via TolC system (RFAMPtpp)
   hydron [periplasm] + rifampicin [periplasm] → hydron [cytosol] + rifampicin [extracellular space]
   Genes: (LEGNKFKD_03249 and LEGNKFKD_00711 and LEGNKFKD_03250) or (LEGNKFKD_03249 and LEGNKFKD_00711 and LEGNKFKD_01223)

39. Rifampin transport via diffusion (extracellular to periplasm) (RFAMPtex)
   rifampicin [extracellular space] ⇌ rifampicin [periplasm]
   Genes: none (spontaneous)